A KEGG organism pathway
Organism: Cyprinus carpio (common carp) (Eukaryotes > Animals > Fishes > Cypriniformes) (part 2 of 2)
Derived from the reference map by orthology, which does not show that the pathway is active here.

Reaction sequence 2
28) Acetoacetyl-CoA <=> Acetyl-CoA. 2 Acetyl-CoA <=> CoA + Acetoacetyl-CoA (R00238, EC 2.3.1.16, 2.3.1.9). Catalysed by acetyl-CoA C-acetyltransferase: 122138745, acat1, acat2, 122148990; acetyl-CoA acyltransferase 2: acaa2; acetyl-CoA acyltransferase: 109113064, 109113070; acetyl-CoA acyltransferase 1: 109079266.

Reaction sequence 3
1) Acyl-CoA + Acetyl-CoA => 3-Oxoacyl-CoA. Acyl-CoA + Acetyl-CoA <=> CoA + 3-Oxoacyl-CoA (R00391, EC 2.3.1.16). Catalysed by acetyl-CoA acyltransferase 2: acaa2; acetyl-CoA acyltransferase: 109113064, 109113070.
2) 3-Oxoacyl-CoA => (3S)-3-Hydroxyacyl-CoA. (3S)-3-Hydroxyacyl-CoA + NAD+ <=> 3-Oxoacyl-CoA + NADH + H+ (R01778, EC 1.1.1.211, 1.1.1.35). Catalysed by 3-hydroxyacyl-CoA dehydrogenase: 109046450, hadh; enoyl-CoA hydratase / long-chain 3-hydroxyacyl-CoA dehydrogenase: 109061322, 109061329, 109080567, 109113061, hadhaa.
3) (3S)-3-Hydroxyacyl-CoA => trans-2,3-Dehydroacyl-CoA. (3S)-3-Hydroxyacyl-CoA <=> trans-2,3-Dehydroacyl-CoA + H2O (R02685, EC 4.2.1.17). Catalysed by enoyl-CoA hydratase: echs1, 122147223; enoyl-CoA hydratase / long-chain 3-hydroxyacyl-CoA dehydrogenase: 109061322, 109061329, 109080567, 109113061, hadhaa.
4) trans-2,3-Dehydroacyl-CoA => Acyl-CoA. Acyl-CoA + NADP+ <=> trans-2,3-Dehydroacyl-CoA + NADPH + H+ (R07162, EC 1.3.1.38). Catalysed by mitochondrial enoyl-[acyl-carrier protein] reductase / trans-2-enoyl-CoA reductase: 109058225, mecr, 109106675.
5) From the substrate of step 1: Butanoyl-CoA + Acetyl-CoA <=> 3-Oxohexanoyl-CoA. Reaction R01177 (122138745, acat1, acat2, 122148990, acaa2, 109113064, 109113070, 109079266), as in step 24 of reaction sequence 2.
6) 3-Oxohexanoyl-CoA <=> (S)-Hydroxyhexanoyl-CoA. Reaction R04748 (109046450, hadh, ehhadh, 109061322, 109061329, 109080567, 109113061, hadhaa), as in step 23 of reaction sequence 2.
7) (S)-Hydroxyhexanoyl-CoA <=> trans-Hex-2-enoyl-CoA. Reaction R04749 (echs1, 122147223, ehhadh, 109061322, 109061329, 109080567, 109113061, hadhaa), as in step 22 of reaction sequence 2.
8) trans-Hex-2-enoyl-CoA => Hexanoyl-CoA. trans-Hex-2-enoyl-CoA + NADPH + H+ <=> Hexanoyl-CoA + NADP+ (R06985, EC 1.3.1.38). Catalysed by mitochondrial enoyl-[acyl-carrier protein] reductase / trans-2-enoyl-CoA reductase: 109058225, mecr, 109106675.
9) Hexanoyl-CoA + Acetyl-CoA <=> 3-Oxooctanoyl-CoA. Reaction R04747 (acaa2, 109113064, 109113070, 109079266), as in step 20 of reaction sequence 2.
10) 3-Oxooctanoyl-CoA <=> (S)-3-Hydroxyoctanoyl-CoA. Reaction R04745 (109046450, hadh, ehhadh, 109061322, 109061329, 109080567, 109113061, hadhaa), as in step 19 of reaction sequence 2.
11) (S)-3-Hydroxyoctanoyl-CoA <=> trans-Oct-2-enoyl-CoA. Reaction R04746 (echs1, 122147223, ehhadh, 109061322, 109061329, 109080567, 109113061, hadhaa), as in step 18 of reaction sequence 2.
12) trans-Oct-2-enoyl-CoA => Octanoyl-CoA. Octanoyl-CoA + NADP+ <=> trans-Oct-2-enoyl-CoA + NADPH + H+ (R03776, EC 1.3.1.38). Catalysed by mitochondrial enoyl-[acyl-carrier protein] reductase / trans-2-enoyl-CoA reductase: 109058225, mecr, 109106675.
13) Octanoyl-CoA + Acetyl-CoA <=> 3-Oxodecanoyl-CoA. Reaction R03778 (acaa2, 109113064, 109113070, 109079266), as in step 16 of reaction sequence 2.
14) 3-Oxodecanoyl-CoA <=> (S)-Hydroxydecanoyl-CoA. Reaction R04743 (109046450, hadh, ehhadh, 109061322, 109061329, 109080567, 109113061, hadhaa), as in step 15 of reaction sequence 2.
15) (S)-Hydroxydecanoyl-CoA <=> trans-Dec-2-enoyl-CoA. Reaction R04744 (echs1, 122147223, ehhadh, 109061322, 109061329, 109080567, 109113061, hadhaa), as in step 14 of reaction sequence 2.
16) trans-Dec-2-enoyl-CoA => Decanoyl-CoA. Decanoyl-CoA + NADP+ <=> trans-Dec-2-enoyl-CoA + NADPH + H+ (R04753, EC 1.3.1.38). Catalysed by mitochondrial enoyl-[acyl-carrier protein] reductase / trans-2-enoyl-CoA reductase: 109058225, mecr, 109106675.
17) Decanoyl-CoA + Acetyl-CoA <=> 3-Oxododecanoyl-CoA. Reaction R04742 (acaa2, 109113064, 109113070, 109079266), as in step 12 of reaction sequence 2.
18) 3-Oxododecanoyl-CoA <=> (S)-3-Hydroxydodecanoyl-CoA. Reaction R04741 (109046450, hadh, ehhadh, 109061322, 109061329, 109080567, 109113061, hadhaa), as in step 11 of reaction sequence 2.
19) (S)-3-Hydroxydodecanoyl-CoA <=> 2-trans-Dodecenoyl-CoA. Reaction R04170 (echs1, 122147223, ehhadh, 109061322, 109061329, 109080567, 109113061, hadhaa), as in step 10 of reaction sequence 2.
20) 2-trans-Dodecenoyl-CoA => Lauroyl-CoA. Lauroyl-CoA + NADP+ <=> 2-trans-Dodecenoyl-CoA + NADPH + H+ (R03856, EC 1.3.1.38). Catalysed by mitochondrial enoyl-[acyl-carrier protein] reductase / trans-2-enoyl-CoA reductase: 109058225, mecr, 109106675.
21) Lauroyl-CoA + Acetyl-CoA <=> 3-Oxotetradecanoyl-CoA. Reaction R03858 (acaa2, 109113064, 109113070, 109079266), as in step 8 of reaction sequence 2.
22) 3-Oxotetradecanoyl-CoA <=> (S)-3-Hydroxytetradecanoyl-CoA. Reaction R04739 (109046450, hadh, ehhadh, 109061322, 109061329, 109080567, 109113061, hadhaa), as in step 7 of reaction sequence 2.
23) (S)-3-Hydroxytetradecanoyl-CoA <=> trans-Tetradec-2-enoyl-CoA. Reaction R04740 (echs1, 122147223, ehhadh, 109061322, 109061329, 109080567, 109113061, hadhaa), as in step 6 of reaction sequence 2.
24) trans-Tetradec-2-enoyl-CoA => Tetradecanoyl-CoA. Tetradecanoyl-CoA + NADP+ <=> trans-Tetradec-2-enoyl-CoA + NADPH + H+ (R03989, EC 1.3.1.38). Catalysed by mitochondrial enoyl-[acyl-carrier protein] reductase / trans-2-enoyl-CoA reductase: 109058225, mecr, 109106675.
25) Tetradecanoyl-CoA + Acetyl-CoA <=> 3-Oxopalmitoyl-CoA. Reaction R03991 (acaa2, 109113064, 109113070, 109079266), as in step 4 of reaction sequence 2.
26) 3-Oxopalmitoyl-CoA <=> (S)-3-Hydroxyhexadecanoyl-CoA. Reaction R04737 (109046450, hadh, ehhadh, 109061322, 109061329, 109080567, 109113061, hadhaa), as in step 3 of reaction sequence 2.
27) (S)-3-Hydroxyhexadecanoyl-CoA <=> trans-Hexadec-2-enoyl-CoA. Reaction R04738 (echs1, 122147223, ehhadh, 109061322, 109061329, 109080567, 109113061, hadhaa), as in step 2 of reaction sequence 2.
28) trans-Hexadec-2-enoyl-CoA => Palmitoyl-CoA. Palmitoyl-CoA + NADP+ <=> trans-Hexadec-2-enoyl-CoA + NADPH + H+ (R01278, EC 1.3.1.38). Catalysed by mitochondrial enoyl-[acyl-carrier protein] reductase / trans-2-enoyl-CoA reductase: 109058225, mecr, 109106675.

Reaction sequence 4
1) (6Z,9Z,12Z,15Z,18Z,21Z)-Tetracosahexaenoyl-CoA => (2E,6Z,9Z,12Z,15Z,18Z,21Z)-Tetracosaheptaenoyl-CoA. (6Z,9Z,12Z,15Z,18Z,21Z)-Tetracosahexaenoyl-CoA + Oxygen <=> (2E,6Z,9Z,12Z,15Z,18Z,21Z)-Tetracosaheptaenoyl-CoA + Hydrogen peroxide (R07934, EC 1.3.3.6). Catalysed by acyl-CoA oxidase: acox3, acox1.
2) (2E,6Z,9Z,12Z,15Z,18Z,21Z)-Tetracosaheptaenoyl-CoA => (3R,6Z,9Z,12Z,15Z,18Z,21Z)-3-Hydroxytetracosahexaenoyl-CoA. (3R,6Z,9Z,12Z,15Z,18Z,21Z)-3-Hydroxytetracosahexaenoyl-CoA <=> (2E,6Z,9Z,12Z,15Z,18Z,21Z)-Tetracosaheptaenoyl-CoA + H2O (R07935, EC 4.2.1.119). Catalysed by (3R)-3-hydroxyacyl-CoA dehydrogenase / 3a,7a,12a-trihydroxy-5b-cholest-24-enoyl-CoA hydratase / enoyl-CoA hydratase 2: hsd17b4 (109095137).
3) (3R,6Z,9Z,12Z,15Z,18Z,21Z)-3-Hydroxytetracosahexaenoyl-CoA => (6Z,9Z,12Z,15Z,18Z,21Z)-3-Oxotetracosahexaenoyl-CoA. (3R,6Z,9Z,12Z,15Z,18Z,21Z)-3-Hydroxytetracosahexaenoyl-CoA + NAD+ <=> (6Z,9Z,12Z,15Z,18Z,21Z)-3-Oxotetracosahexaenoyl-CoA + NADH + H+ (R07936, EC 1.1.1.-). Catalysed by (3R)-3-hydroxyacyl-CoA dehydrogenase / 3a,7a,12a-trihydroxy-5b-cholest-24-enoyl-CoA hydratase / enoyl-CoA hydratase 2: hsd17b4.
4) (6Z,9Z,12Z,15Z,18Z,21Z)-3-Oxotetracosahexaenoyl-CoA => (4Z,7Z,10Z,13Z,16Z,19Z)-Docosahexaenoyl-CoA. (4Z,7Z,10Z,13Z,16Z,19Z)-Docosahexaenoyl-CoA + Acetyl-CoA <=> CoA + (6Z,9Z,12Z,15Z,18Z,21Z)-3-Oxotetracosahexaenoyl-CoA (R07937, EC 2.3.1.16, 2.3.1.176). Catalysed by acetyl-CoA acyltransferase 1: 109079266; sterol carrier protein 2: scp2a (109091477).
5) New starting compound: (6Z,9Z,12Z,15Z,18Z)-Tetracosapentaenoyl-CoA => (2E,6Z,9Z,12Z,15Z,18Z)-Tetracosahexaenoyl-CoA. (6Z,9Z,12Z,15Z,18Z)-Tetracosapentaenoyl-CoA + Oxygen <=> (2E,6Z,9Z,12Z,15Z,18Z)-Tetracosahexaenoyl-CoA + Hydrogen peroxide (R07950, EC 1.3.3.6). Catalysed by acyl-CoA oxidase: acox3, acox1.
6) (2E,6Z,9Z,12Z,15Z,18Z)-Tetracosahexaenoyl-CoA => (3R,6Z,9Z,12Z,15Z,18Z)-3-Hydroxytetracosapentaenoyl-CoA. (3R,6Z,9Z,12Z,15Z,18Z)-3-Hydroxytetracosapentaenoyl-CoA <=> (2E,6Z,9Z,12Z,15Z,18Z)-Tetracosahexaenoyl-CoA + H2O (R07951, EC 4.2.1.119). Catalysed by (3R)-3-hydroxyacyl-CoA dehydrogenase / 3a,7a,12a-trihydroxy-5b-cholest-24-enoyl-CoA hydratase / enoyl-CoA hydratase 2: hsd17b4.
7) (3R,6Z,9Z,12Z,15Z,18Z)-3-Hydroxytetracosapentaenoyl-CoA => (6Z,9Z,12Z,15Z,18Z)-3-Oxotetracosapentaenoyl-CoA. (3R,6Z,9Z,12Z,15Z,18Z)-3-Hydroxytetracosapentaenoyl-CoA + NAD+ <=> (6Z,9Z,12Z,15Z,18Z)-3-Oxotetracosapentaenoyl-CoA + NADH + H+ (R07952, EC 1.1.1.-). Catalysed by (3R)-3-hydroxyacyl-CoA dehydrogenase / 3a,7a,12a-trihydroxy-5b-cholest-24-enoyl-CoA hydratase / enoyl-CoA hydratase 2: hsd17b4.
8) (6Z,9Z,12Z,15Z,18Z)-3-Oxotetracosapentaenoyl-CoA => (4Z,7Z,10Z,13Z,16Z)-Docosapentaenoyl-CoA. (4Z,7Z,10Z,13Z,16Z)-Docosapentaenoyl-CoA + Acetyl-CoA <=> CoA + (6Z,9Z,12Z,15Z,18Z)-3-Oxotetracosapentaenoyl-CoA (R07953, EC 2.3.1.16, 2.3.1.176). Catalysed by acetyl-CoA acyltransferase 1: 109079266; sterol carrier protein 2: scp2a.

Reaction sequence 5
1) Acetyl-CoA => Malonyl-CoA. ATP + Acetyl-CoA + HCO3- <=> ADP + Orthophosphate + Malonyl-CoA (R00742, EC 6.4.1.2). Catalysed by acetyl-CoA carboxylase / biotin carboxylase 1: acaca (109081381), 109081411.
2) Malonyl-CoA => Malonyl-[acyl-carrier protein]. Malonyl-CoA + Acyl-carrier protein <=> CoA + Malonyl-[acyl-carrier protein] (R01626, EC 2.3.1.39, 2.3.1.85). Catalysed by [acyl-carrier-protein] S-malonyltransferase: 109067669, mcat (109082494); fatty acid synthase, animal type: 109053232, 109084667.
3) From the substrate of step 1: Acetyl-CoA => Acetyl-[acyl-carrier protein]. Acetyl-CoA + Acyl-carrier protein <=> CoA + Acetyl-[acyl-carrier protein] (R01624, EC 2.3.1.85). Catalysed by fatty acid synthase, animal type: 109053232, 109084667.
4) Acetyl-[acyl-carrier protein] + Malonyl-[acyl-carrier protein] => Acetoacetyl-[acp]. Reaction R04355 (109053232, 109084667, oxsm), as in step 1 of reaction sequence 1.

Further reactions
- Hexadecanoic acid => Palmitoyl-CoA. ATP + Hexadecanoic acid + CoA <=> AMP + Palmitoyl-CoA + Diphosphate (R01280, EC 6.2.1.3). Catalysed by long-chain-fatty-acid---CoA ligase: 109045568, 109055516, 109076916, 109078244, 109080628, 109081151, acsl1b (109081291), 109081400, 109084599, 109087519, acsl1 (109091432), 109098962, acsl5 (109099956), acsl4a (109102643), 109106443, 109107411, 109108891, acsl1a (109112619); long-chain-fatty-acid---CoA ligase: 109051267, 109073531, 109073592, 109081524, 109087838, acsbg2 (109094928), 122138193.
- Hexadecanoyl-[acp] => Hexadecanoic acid. Hexadecanoyl-[acp] + H2O <=> Acyl-carrier protein + Hexadecanoic acid (R01706, EC 2.3.1.85). Catalysed by fatty acid synthase, animal type: 109053232, 109084667.
- Hexadecanoyl-[acp] => 3-Oxostearoyl-[acp]. Hexadecanoyl-[acp] + Malonyl-[acyl-carrier protein] <=> 3-Oxostearoyl-[acp] + Acyl-carrier protein + CO2 (R07762, EC 2.3.1.179, 2.3.1.199). Catalysed by 3-oxoacyl-[acyl-carrier-protein] synthase II: oxsm; elongation of very long chain fatty acids protein 6: 109057385, elovl6l (109058975), 109065952, zgc:92749 (109076131), elovl6 (109088274).
- Palmitoyl-CoA => Hexadecanoic acid. Palmitoyl-CoA + H2O <=> CoA + Hexadecanoic acid (R01274, EC 3.1.2.22). Catalysed by palmitoyl-protein thioesterase: ppt2b (109061844), 109067532, 109085213, 109111599, 109111744.
- Palmitoyl-CoA => 3-Oxostearoyl-CoA. Malonyl-CoA + Palmitoyl-CoA <=> 3-Oxostearoyl-CoA + CoA + CO2 (R07758, EC 2.3.1.199). Catalysed by elongation of very long chain fatty acids protein 6: 109057385, elovl6l, 109065952, zgc:92749, elovl6.
- 3-Oxostearoyl-CoA => 3-Hydroxyoctadecanoyl-CoA. 3-Oxostearoyl-CoA + NADPH + H+ <=> 3-Hydroxyoctadecanoyl-CoA + NADP+ (R07759, EC 1.1.1.330). Catalysed by 17beta-estradiol 17-dehydrogenase / very-long-chain 3-oxoacyl-CoA reductase: 109046841, hsd17b12a (109060568), hsd17b12a (109063469), hsd17b12b (109065190), 109083401, hsd20b2 (109090753).
- 3-Hydroxyoctadecanoyl-CoA => (2E)-Octadecenoyl-CoA. 3-Hydroxyoctadecanoyl-CoA <=> (2E)-Octadecenoyl-CoA + H2O (R07760, EC 4.2.1.134). Catalysed by very-long-chain (3R)-3-hydroxyacyl-CoA dehydratase: 109052329, 109064873, hacd3 (109076034), 109076037, hacd4 (109093677), 109095338, hacd1 (109097704).
- (2E)-Octadecenoyl-CoA => Stearoyl-CoA. (2E)-Octadecenoyl-CoA + NADPH + H+ <=> Stearoyl-CoA + NADP+ (R07761, EC 1.3.1.93). Catalysed by very-long-chain enoyl-CoA reductase: 109054269, 109063766, tecrl2b (109080996), 109103830, tecrl2a (109106768).
- Links Stearoyl-CoA and Oleoyl-CoA. Stearoyl-CoA + 2 Ferrocytochrome b5 + Oxygen + 2 H+ <=> Oleoyl-CoA + 2 Ferricytochrome b5 + 2 H2O (R02222, EC 1.14.19.1). Catalysed by stearoyl-CoA desaturase (Delta-9 desaturase): 109092553, scd (109101093).
- Linoleoyl-CoA => gamma-Linolenoyl-CoA. Linoleoyl-CoA + 2 Ferrocytochrome b5 + Oxygen + 2 H+ <=> gamma-Linolenoyl-CoA + 2 Ferricytochrome b5 + 2 H2O (R03814, EC 1.14.19.3). Catalysed by acyl-CoA 6-desaturase (Delta-6 desaturase): 109079315, 109089845, fads2 (109112895).
- (9Z,12Z,15Z)-Octadecatrienoyl-CoA => (6Z,9Z,12Z,15Z)-Octadecatetraenoyl-CoA. (9Z,12Z,15Z)-Octadecatrienoyl-CoA + 2 Ferrocytochrome b5 + Oxygen + 2 H+ <=> (6Z,9Z,12Z,15Z)-Octadecatetraenoyl-CoA + 2 Ferricytochrome b5 + 2 H2O (R07933, EC 1.14.19.3). Catalysed by acyl-CoA 6-desaturase (Delta-6 desaturase): 109079315, 109089845, fads2.
- Oleoyl-CoA => (6Z,9Z)-Octadecadienoyl-CoA. Oleoyl-CoA + 2 Ferrocytochrome b5 + Oxygen + 2 H+ <=> (6Z,9Z)-Octadecadienoyl-CoA + 2 Ferricytochrome b5 + 2 H2O (R12167, EC 1.14.19.3). Catalysed by acyl-CoA 6-desaturase (Delta-6 desaturase): 109079315, 109089845, fads2.
- L-Palmitoylcarnitine => Palmitoyl-CoA. Palmitoyl-CoA + L-Carnitine <=> CoA + L-Palmitoylcarnitine (R01923, EC 2.3.1.21). Catalysed by carnitine O-palmitoyltransferase 1, liver isoform: 109051144, 109051291, cpt1a2b (109058768), 109065872, 109085240, 109087070, 109096598, 109107990, 109108895, cpt1b (109108902); carnitine O-palmitoyltransferase 2: 109095159, cpt2 (109105328).
- (9Z,12Z,15Z,18Z,21Z)-Tetracosapentaenoyl-CoA => (6Z,9Z,12Z,15Z,18Z,21Z)-Tetracosahexaenoyl-CoA. (9Z,12Z,15Z,18Z,21Z)-Tetracosapentaenoyl-CoA + 2 Ferrocytochrome b5 + Oxygen + 2 H+ <=> (6Z,9Z,12Z,15Z,18Z,21Z)-Tetracosahexaenoyl-CoA + 2 Ferricytochrome b5 + 2 H2O (R11110, EC 1.14.19.3). Catalysed by acyl-CoA 6-desaturase (Delta-6 desaturase): 109079315, 109089845, fads2.
- (9Z,12Z,15Z,18Z)-Tetracosatetraenoyl-CoA => (6Z,9Z,12Z,15Z,18Z)-Tetracosapentaenoyl-CoA. (9Z,12Z,15Z,18Z)-Tetracosatetraenoyl-CoA + 2 Ferrocytochrome b5 + Oxygen + 2 H+ <=> (6Z,9Z,12Z,15Z,18Z)-Tetracosapentaenoyl-CoA + 2 Ferricytochrome b5 + 2 H2O (R11111, EC 1.14.19.3). Catalysed by acyl-CoA 6-desaturase (Delta-6 desaturase): 109079315, 109089845, fads2.
- Icosenoyl-CoA => (8Z,11Z)-Icosadienoyl-CoA. Icosenoyl-CoA + 2 Ferrocytochrome b5 + Oxygen + 2 H+ <=> (8Z,11Z)-Icosadienoyl-CoA + 2 Ferricytochrome b5 + 2 H2O (R12168, EC 1.14.19.3). Catalysed by acyl-CoA 6-desaturase (Delta-6 desaturase): 109079315, 109089845, fads2.
- (11Z,14Z,17Z)-Icosatrienoyl-CoA => (8Z,11Z,14Z,17Z)-Icosatetraenoyl-CoA. (11Z,14Z,17Z)-Icosatrienoyl-CoA + 2 Ferrocytochrome b5 + Oxygen + 2 H+ <=> (8Z,11Z,14Z,17Z)-Icosatetraenoyl-CoA + 2 Ferricytochrome b5 + 2 H2O (R12170, EC 1.14.19.3). Catalysed by acyl-CoA 6-desaturase (Delta-6 desaturase): 109079315, 109089845, fads2.
- (11Z,14Z)-Icosadienoyl-CoA => 8,11,14-Eicosatrienoyl-CoA. (11Z,14Z)-Icosadienoyl-CoA + 2 Ferrocytochrome b5 + Oxygen + 2 H+ <=> 8,11,14-Eicosatrienoyl-CoA + 2 Ferricytochrome b5 + 2 H2O (R12171, EC 1.14.19.3). Catalysed by acyl-CoA 6-desaturase (Delta-6 desaturase): 109079315, 109089845, fads2.
- Malonate => Malonyl-CoA. ATP + Malonate + CoA <=> AMP + Diphosphate + Malonyl-CoA (R12300, EC 6.2.1.76, 6.2.1.-). Catalysed by malonyl-CoA/methylmalonyl-CoA synthetase: acsf3 (109099865).

Other genes on the map
- 109048624: LOW QUALITY PROTEIN: elongation of very long chain fatty acids protein 2-like [K10205; EC 2.3.1.199]
- 109049010: elongation of very long chain fatty acids protein 2-like [K10205; EC 2.3.1.199]
- elovl5 (109082410): LOW QUALITY PROTEIN: elongation of very long chain fatty acids protein 5-like [K10244; EC 2.3.1.199]
- 109102773: elongation of very long chain fatty acids protein 5-like [K10244; EC 2.3.1.199]
- 109056897: elongation of very long chain fatty acids protein 1-like [K10247; EC 2.3.1.199]
- 109081052: elongation of very long chain fatty acids protein 1-like [K10247; EC 2.3.1.199]
- elovl1b (109098431): elongation of very long chain fatty acids protein 1-like [K10247; EC 2.3.1.199]
- 109098432: elongation of very long chain fatty acids protein 1-like [K10247; EC 2.3.1.199]
- 109056939: elongation of very long chain fatty acids protein 4-like [K10249; EC 2.3.1.199]
- elovl4b (109057708): elongation of very long chain fatty acids protein 4-like [K10249; EC 2.3.1.199]
- 109074280: elongation of very long chain fatty acids protein 4-like [K10249; EC 2.3.1.199]
- 109078047: elongation of very long chain fatty acids protein 4-like [K10249; EC 2.3.1.199]
- elovl8b (109083719): elongation of very long chain fatty acids protein 4-like [K10249; EC 2.3.1.199]
- elovl4a (109098404): elongation of very long chain fatty acids protein 4-like [K10249; EC 2.3.1.199]
- 109104065: elongation of very long chain fatty acids protein 4-like [K10249; EC 2.3.1.199]
- 109079531: elongation of very long chain fatty acids protein 7-like isoform X1 [K10250; EC 2.3.1.199]
- 109086663: elongation of very long chain fatty acids protein 7-like isoform X1 [K10250; EC 2.3.1.199]
- 109107243: elongation of very long chain fatty acids protein 7-like [K10250; EC 2.3.1.199]
- hsd17b8 (109111239): LOW QUALITY PROTEIN: estradiol 17-beta-dehydrogenase 8 [K13370; EC 1.1.1.62, 1.1.1.239]
- hsd17b8 (122144625): 17beta-estradiol 17-dehydrogenase / 3alpha(17beta)-hydroxysteroid dehydrogenase (NAD+) / 3-oxoacyl-[acyl-carrier protein] reductase alpha subunit [K13370; EC 1.1.1.62, 1.1.1.239]

Name of this pathway: Fatty acid metabolism - Cyprinus carpio (common carp)
KEGG pathway ccar01212

Modules complete in this genome
- beta-Oxidation, acyl-CoA synthesis (M00086)
- Fatty acid elongation in endoplasmic reticulum (M00415)
- Fatty acid biosynthesis, initiation (M00082)
- Fatty acid biosynthesis, elongation (M00083)
- Fatty acid elongation in mitochondria (M00085)
- beta-Oxidation (M00087)
- beta-Oxidation, peroxisome, VLCFA (M00861)
